Bacterial secretion system - Ehrlichia chaffeensis Arkansas
KEGG pathway ech03070
Organism: Ehrlichia chaffeensis Arkansas (Prokaryotes > Bacteria > Alphaproteobacteria > Ehrlichia)
The steps and any description are KEGG's general ones. This genome's genes are matched to them by orthology.
Class: Environmental Information Processing > Membrane transport

Gram-negative bacteria secrete a wide range of proteins whose functions include biogenesis of organelles, such as pilli and flagella, nutrient acquisition, virulence, and efflux of drugs and other toxins. Six distinct secretion systems have been shown to mediate protein export through the inner and outer membranes of Gram-negative bacteria. These pathways are highly conserved throughout the Gram-negative bacterial species. In Gram-positive bacteria, secreted proteins are commonly translocated across the single membrane by the Sec pathway or the two-arginine (Tat) pathway.

Genes
* ECH_1020: putative outer membrane protein TolC [K12340]
* secD (ECH_1106): protein-export membrane protein SecD [K03072]
* secF (ECH_0095): protein-export membrane protein SecF [K03074]
* ECH_0958: putative preprotein translocase, SecE subunit [K03073]
* ECH_0172: preprotein translocase, SecG subunit [K03075]
* secY (ECH_0428): preprotein translocase, SecY subunit [K03076]
* ECH_1008: preprotein translocase, YajC subunit [K03210]
* ECH_0782: inner-membrane protein, 60 kDa [K03217]
* secA (ECH_1149): preprotein translocase, SecA subunit [K03070; EC 7.4.2.8]
* ftsY (ECH_1111): signal recognition particle-docking protein FtsY [K03110]
* secB (ECH_0233): protein-export protein SecB [K03071]
* ffh (ECH_0475): signal recognition particle protein [K03106; EC 3.6.5.4]
* ECH_0844: twin-arginine translocation protein, TatA [K03116]
* ECH_0772: hypothetical protein [K03116]
* tatC (ECH_0560): Sec-independent protein translocase protein TatC [K03118]
* virB3 (ECH_0494): type IV secretion system protein VirB3 [K03198]
* virB9-1 (ECH_0043): type IV secretion system protein VirB9 [K03204]
* virB9-2 (ECH_0219): type IV secretion system protein, VirB9 [K03204]
* virB6 (ECH_0496): type IV secretion system protein VirB6 [K03201]
* ECH_0498: type IV secretion system protein,VirB6 family [K03201]
* ECH_0497: type IV secretion system protein, VirB6 family [K03201]
* virB8-2 (ECH_0579): type IV secretion system protein VirB8 [K03203]
* virB8-1 (ECH_0044): type IV secretion system protein VirB8 [K03203]
* virB10 (ECH_0042): type IV secretion system protein VirB10 [K03195]
* virB4-2 (ECH_1041): type IV secretion system protein VirB4 [K03199; EC 7.4.2.8]
* virB4-1 (ECH_0495): type IV secretion system protein VirB4 [K03199; EC 7.4.2.8]
* virB11 (ECH_0041): type IV secretion system protein VirB11 [K03196; EC 7.4.2.8]
* virD4 (ECH_0040): type IV secretion system protein VirD4 [K03205; EC 7.4.2.8]

Compounds on the reference map, across all species
ATP
